One subsystem of P2_D4 (Mvgnu/glyclact), a genome-scale metabolic model of an organism or community that the file does not name: 3 reactions and 3 genes.
The model file names no subsystems; reactions are grouped by the subsystem or pathway that their identifiers have in BiGG, VMH, KEGG or MetaCyc, so a group may be only a fragment of its pathway.

1. 4 acetamidobutyrate deacetylase, EC 3.5.1.63
   4 Acetamidobutanoate + H2O -> 4-Aminobutanoate + Acetate  (cytosol)

2. Amidase, EC 3.5.1.4
   Acetamide + H2O -> Acetate + Ammonium  (cytosol)
   Genes: EOLJMFIJ_01652

3. Choline dehydrogenase, EC 1.1.1.1
   Choline + NAD+ -> Betaine aldehyde + H+ + NADH  (cytosol)
   Genes: EOLJMFIJ_02274 or EOLJMFIJ_03233

Genes: EOLJMFIJ_01652, EOLJMFIJ_02274, EOLJMFIJ_03233

Subsystem: Other Amino Acid Metabolism